methylglyoxal degradation VI in an organism or community that the file does not name
Subsystem of bin_026 (David-Lee86/min-com-choc), a genome-scale metabolic model of an organism or community that the file does not name. It holds 4 reactions and 11 genes.

1. methylglyoxal reductase (NADH-dependent)
   methylglyoxal + NADH + H+ -> (R)-lactaldehyde + NAD+  (cytosol)
   Genes: (bin_026_contig169_8788_9021_+) or (bin_026_contig169_9063_9407_+)

2. (R)-Lactaldehyde:NAD+ 2-oxidoreductase
   (R)-lactaldehyde + NAD+ + H2O -> 2 H+ + (R)-lactate + NADH  (cytosol)

3. D-lactate dehydrogenase (cytochrome)
   (R)-lactate + 2 an oxidized c-type cytochrome -> pyruvate + 2 a reduced c-type cytochrome + 2 H+  (cytosol)
   Genes: (bin_026_contig30_2_262_-) or (bin_026_contig30_394_951_-)

4. (R)-Propane-1,2-diol:NAD+ oxidoreductase
   (R)-lactaldehyde + NADH + H+ -> (R)-propane-1,2-diol + NAD+  (cytosol)
   Genes: (bin_026_contig52_2840_3055_+) or (bin_026_contig67_3843_3971_+) or (bin_026_contig340_23600_24913_-) or (bin_026_contig52_2112_2372_+) or (bin_026_contig52_3092_3238_+) or (bin_026_contig67_3298_3792_+) or (bin_026_contig52_2554_2820_+)

Genes: bin_026_contig52_2840_3055_+, bin_026_contig67_3843_3971_+, bin_026_contig340_23600_24913_-, bin_026_contig52_2112_2372_+, bin_026_contig52_3092_3238_+, bin_026_contig67_3298_3792_+, bin_026_contig52_2554_2820_+, bin_026_contig30_2_262_-, bin_026_contig30_394_951_-, bin_026_contig169_8788_9021_+, bin_026_contig169_9063_9407_+